Pathway: Carbon metabolism - Corynebacterium faecale
KEGG pathway cfac01200
Organism: Corynebacterium faecale (Prokaryotes > Bacteria > Actinomycetota > Corynebacterium)
Genes are placed on KEGG's reference pathway by orthology. The organism may not use every step.
Class: Pathway map

[Pentose phosphate pathway (Pentose phosphate cycle) (module M00004, complete in this genome)]
1) beta-D-Glucose 6-phosphate => D-Glucono-1,5-lactone 6-phosphate. beta-D-Glucose 6-phosphate + NADP+ <=> D-Glucono-1,5-lactone 6-phosphate + NADPH + H+ (R02736, EC 1.1.1.363, 1.1.1.49). Catalysed by glucose-6-phosphate 1-dehydrogenase: zwf (CFAEC_07535). Alternatively: beta-D-Glucose 6-phosphate + NAD+ <=> D-Glucono-1,5-lactone 6-phosphate + NADH + H+ (R10907, EC 1.1.1.363). Catalysed by glucose-6-phosphate 1-dehydrogenase: zwf.
2) D-Glucono-1,5-lactone 6-phosphate => 6-Phospho-D-gluconate. D-Glucono-1,5-lactone 6-phosphate + H2O <=> 6-Phospho-D-gluconate (R02035, EC 3.1.1.31). Catalysed by 6-phosphogluconolactonase: pgl (CFAEC_07545).
3) 6-Phospho-D-gluconate => D-Ribulose 5-phosphate. 6-Phospho-D-gluconate + NADP+ <=> D-Ribulose 5-phosphate + CO2 + NADPH + H+ (R01528, EC 1.1.1.44). Catalysed by 6-phosphogluconate dehydrogenase: gndA (CFAEC_07020). Alternatively: 6-Phospho-D-gluconate + NAD+ <=> D-Ribulose 5-phosphate + CO2 + NADH + H+ (R10221, EC 1.1.1.343). Catalysed by 6-phosphogluconate dehydrogenase: gndA.
4) D-Ribulose 5-phosphate <=> D-Xylulose 5-phosphate (R01529, EC 5.1.3.1). Catalysed by ribulose-phosphate 3-epimerase: rpe (CFAEC_07640).
5) From the product of step 3: D-Ribulose 5-phosphate <=> D-Ribose 5-phosphate. D-Ribose 5-phosphate <=> D-Ribulose 5-phosphate (R01056, EC 5.3.1.6). Catalysed by ribose 5-phosphate isomerase B: rpiB (CFAEC_10645).
6) D-Ribose 5-phosphate + D-Xylulose 5-phosphate <=> Sedoheptulose 7-phosphate + D-Glyceraldehyde 3-phosphate. Sedoheptulose 7-phosphate + D-Glyceraldehyde 3-phosphate <=> D-Ribose 5-phosphate + D-Xylulose 5-phosphate (R01641, EC 2.2.1.1). Catalysed by transketolase: tkt (CFAEC_07525).
7) Sedoheptulose 7-phosphate + D-Glyceraldehyde 3-phosphate <=> D-Erythrose 4-phosphate + D-Fructose 6-phosphate (R08575, EC 2.2.1.2). Catalysed by transaldolase: tal (CFAEC_07530).
8) D-Erythrose 4-phosphate + D-Xylulose 5-phosphate <=> D-Fructose 6-phosphate + D-Glyceraldehyde 3-phosphate. D-Fructose 6-phosphate + D-Glyceraldehyde 3-phosphate <=> D-Erythrose 4-phosphate + D-Xylulose 5-phosphate (R01067, EC 2.2.1.1). Catalysed by transketolase: tkt.
9) D-Fructose 6-phosphate <=> alpha-D-Glucose 6-phosphate. alpha-D-Glucose 6-phosphate <=> D-Fructose 6-phosphate (R13199, EC 5.3.1.9). Catalysed by glucose-6-phosphate isomerase: pgi (CFAEC_03790).
10) alpha-D-Glucose 6-phosphate <=> beta-D-Glucose 6-phosphate (R02739, EC 5.3.1.9). Catalysed by glucose-6-phosphate isomerase: pgi.

[Glycolysis (Embden-Meyerhof pathway), glucose => pyruvate (module M00001, complete in this genome)]
1) alpha-D-Glucose => alpha-D-Glucose 6-phosphate. ATP + alpha-D-Glucose <=> ADP + alpha-D-Glucose 6-phosphate (R01786, EC 2.7.1.2). Catalysed by glucokinase: glkA (CFAEC_09455). Alternatively: Polyphosphate + alpha-D-Glucose <=> Polyphosphate + alpha-D-Glucose 6-phosphate (R02189, EC 2.7.1.63). Catalysed by polyphosphate glucokinase: ppgK (CFAEC_08095).
2) alpha-D-Glucose 6-phosphate <=> D-Fructose 6-phosphate. Reaction R13199 (pgi), as in step 9 of module M00004.
3) D-Fructose 6-phosphate => D-Fructose 1,6-bisphosphate. ATP + D-Fructose 6-phosphate <=> ADP + D-Fructose 1,6-bisphosphate (R00756, EC 2.7.1.11). Catalysed by ATP-dependent phosphofructokinase / diphosphate-dependent phosphofructokinase: pfkA (CFAEC_05985).
4) D-Fructose 1,6-bisphosphate <=> Glycerone phosphate + D-Glyceraldehyde 3-phosphate (R01068, EC 4.1.2.13). Catalysed by fructose-bisphosphate aldolase, class II: fba (CFAEC_12040).
5) Glycerone phosphate <=> D-Glyceraldehyde 3-phosphate. D-Glyceraldehyde 3-phosphate <=> Glycerone phosphate (R01015, EC 5.3.1.1). Catalysed by triosephosphate isomerase (TIM): tpiA (CFAEC_07575).
6) D-Glyceraldehyde 3-phosphate <=> 3-Phospho-D-glyceroyl phosphate. D-Glyceraldehyde 3-phosphate + Orthophosphate + NAD+ <=> 3-Phospho-D-glyceroyl phosphate + NADH + H+ (R01061, EC 1.2.1.12). Catalysed by glyceraldehyde 3-phosphate dehydrogenase (phosphorylating): gap1 (CFAEC_04160), gap2 (CFAEC_07585).
7) 3-Phospho-D-glyceroyl phosphate <=> 3-Phospho-D-glycerate. ATP + 3-Phospho-D-glycerate <=> ADP + 3-Phospho-D-glyceroyl phosphate (R01512, EC 2.7.2.3). Catalysed by phosphoglycerate kinase: pgk (CFAEC_07580).
8) 3-Phospho-D-glycerate <=> 2-Phospho-D-glycerate. 2-Phospho-D-glycerate <=> 3-Phospho-D-glycerate (R01518, EC 5.4.2.11). Catalysed by 2,3-bisphosphoglycerate-dependent phosphoglycerate mutase: gpmA (CFAEC_01660).
9) 2-Phospho-D-glycerate <=> Phosphoenolpyruvate. 2-Phospho-D-glycerate <=> Phosphoenolpyruvate + H2O (R00658, EC 4.2.1.11). Catalysed by enolase 1/2/3: eno (CFAEC_04325).
10) Phosphoenolpyruvate => Pyruvate. ATP + Pyruvate <=> ADP + Phosphoenolpyruvate (R00200, EC 2.7.1.40). Catalysed by pyruvate kinase: pyk1 (CFAEC_09030), pyk2 (CFAEC_12825).

[Citrate cycle (TCA cycle, Krebs cycle) (module M00009, complete in this genome)]
1) Acetyl-CoA + Oxaloacetate <=> Citrate. Citrate + CoA <=> Acetyl-CoA + H2O + Oxaloacetate (R00351, EC 2.3.3.1, 2.3.3.5). Catalysed by citrate synthase: gltA2 (CFAEC_03650); 2-methylcitrate synthase: prpC1 (CFAEC_03040).
2) Citrate => Isocitrate. Citrate <=> cis-Aconitate + H2O (R01325, EC 4.2.1.3). Catalysed by aconitate hydratase A / 2-methylisocitrate dehydratase: acn (CFAEC_07405). Then: Isocitrate <=> cis-Aconitate + H2O (R01900, EC 4.2.1.3). Catalysed by aconitate hydratase A / 2-methylisocitrate dehydratase: acn. Alternatively: Citrate <=> Isocitrate (R01324, EC 4.2.1.3). Catalysed by aconitate hydratase A / 2-methylisocitrate dehydratase: acn.
3) Isocitrate => 2-Oxoglutarate. Isocitrate + NADP+ <=> Oxalosuccinate + NADPH + H+ (R01899, EC 1.1.1.42). Catalysed by isocitrate dehydrogenase: icd (CFAEC_02900). Then: Oxalosuccinate <=> 2-Oxoglutarate + CO2 (R00268, EC 1.1.1.42). Catalysed by isocitrate dehydrogenase: icd. Alternatively: Isocitrate + NADP+ <=> 2-Oxoglutarate + CO2 + NADPH + H+ (R00267, EC 1.1.1.42). Catalysed by isocitrate dehydrogenase: icd.
4) 2-Oxoglutarate + Enzyme N6-(lipoyl)lysine => [Dihydrolipoyllysine-residue succinyltransferase] S-succinyldihydrolipoyllysine. 2-Oxoglutarate + Thiamin diphosphate <=> 3-Carboxy-1-hydroxypropyl-ThPP + CO2 (R00621, EC 1.2.4.2). Catalysed by multifunctional 2-oxoglutarate metabolism enzyme: odhA (CFAEC_05415). Then: 3-Carboxy-1-hydroxypropyl-ThPP + Enzyme N6-(lipoyl)lysine <=> [Dihydrolipoyllysine-residue succinyltransferase] S-succinyldihydrolipoyllysine + Thiamin diphosphate (R03316, EC 1.2.4.2). Catalysed by multifunctional 2-oxoglutarate metabolism enzyme: odhA. Alternatively: 2-Oxoglutarate + Enzyme N6-(lipoyl)lysine <=> [Dihydrolipoyllysine-residue succinyltransferase] S-succinyldihydrolipoyllysine + CO2 (R01700, EC 1.2.4.2). Catalysed by multifunctional 2-oxoglutarate metabolism enzyme: odhA.
5) [Dihydrolipoyllysine-residue succinyltransferase] S-succinyldihydrolipoyllysine => Succinyl-CoA + Enzyme N6-(dihydrolipoyl)lysine. Succinyl-CoA + Enzyme N6-(dihydrolipoyl)lysine <=> CoA + [Dihydrolipoyllysine-residue succinyltransferase] S-succinyldihydrolipoyllysine (R02570, EC 2.3.1.61). Catalysed by multifunctional 2-oxoglutarate metabolism enzyme: odhA.
6) Enzyme N6-(dihydrolipoyl)lysine => Enzyme N6-(lipoyl)lysine. Enzyme N6-(dihydrolipoyl)lysine + NAD+ <=> Enzyme N6-(lipoyl)lysine + NADH + H+ (R07618, EC 1.8.1.4). Catalysed by dihydrolipoyl dehydrogenase: lpd (CFAEC_01525).
7) Succinyl-CoA <=> Succinate. ATP + Succinate + CoA <=> ADP + Orthophosphate + Succinyl-CoA (R00405, EC 6.2.1.5). Catalysed by succinyl-CoA synthetase alpha subunit: sucD (CFAEC_11195); succinyl-CoA synthetase beta subunit: sucC (CFAEC_11200). Alternatively: Succinyl-CoA + Acetate <=> Acetyl-CoA + Succinate (R10343, EC 2.8.3.18). Catalysed by succinyl-CoA:acetate CoA-transferase: cat1 (CFAEC_02115), cat2 (CFAEC_11295).
8) Succinate <=> Fumarate. Quinone + Succinate <=> Hydroquinone + Fumarate (R02164, EC 1.3.5.1). Catalysed by succinate dehydrogenase flavoprotein subunit: frdA (CFAEC_01545); succinate dehydrogenase iron-sulfur subunit: frdB (CFAEC_01550); succinate dehydrogenase cytochrome b subunit: CFAEC_01540.
9) Fumarate <=> (S)-Malate. (S)-Malate <=> Fumarate + H2O (R01082, EC 4.2.1.2). Catalysed by fumarate hydratase, class II: fumC (CFAEC_04465).
10) (S)-Malate => Oxaloacetate. (S)-Malate + NAD+ <=> Oxaloacetate + NADH + H+ (R00342, EC 1.1.1.37). Catalysed by malate dehydrogenase: mdh (CFAEC_10495). Alternatively: (S)-Malate + Quinone <=> Oxaloacetate + Hydroquinone (R00361, EC 1.1.5.4). Catalysed by malate dehydrogenase (quinone): mqo (CFAEC_08610).

[Methylcitrate cycle (module M00982, complete in this genome)]
1) Oxaloacetate + Propanoyl-CoA <=> 2-Methylcitrate. 2-Methylcitrate + CoA <=> Propanoyl-CoA + Oxaloacetate + H2O (R00931, EC 2.3.3.5). Catalysed by 2-methylcitrate synthase: prpC1.
2) 2-Methylcitrate => 2-Methyl-trans-aconitate. Reaction R11263. No gene is listed for this step.
3) 2-Methyl-trans-aconitate => (Z)-But-2-ene-1,2,3-tricarboxylate. Reaction R11264. No gene is listed for this step.
- Alternative to steps 2-3: 2-Methylcitrate => (Z)-But-2-ene-1,2,3-tricarboxylate. 2-Methylcitrate <=> (Z)-But-2-ene-1,2,3-tricarboxylate + H2O (R04424, EC 4.2.1.79). Catalysed by 2-methylcitrate dehydratase: prpD (CFAEC_03030).
4) (Z)-But-2-ene-1,2,3-tricarboxylate <=> (2S,3R)-3-Hydroxybutane-1,2,3-tricarboxylate. (2S,3R)-3-Hydroxybutane-1,2,3-tricarboxylate <=> (Z)-But-2-ene-1,2,3-tricarboxylate + H2O (R04425, EC 4.2.1.99). Catalysed by aconitate hydratase A / 2-methylisocitrate dehydratase: acn.
5) (2S,3R)-3-Hydroxybutane-1,2,3-tricarboxylate <=> Succinate. (2S,3R)-3-Hydroxybutane-1,2,3-tricarboxylate <=> Pyruvate + Succinate (R00409, EC 4.1.3.30). Catalysed by isocitrate/methylisocitrate lyase: aceA (CFAEC_10250); methylisocitrate lyase: bcpA (CFAEC_03035).
6) Succinate <=> Fumarate. Reaction R02164 (frdA, frdB, CFAEC_01540), as in step 8 of module M00009.
7) Fumarate <=> (S)-Malate. Reaction R01082 (fumC), as in step 9 of module M00009.
8) (S)-Malate => Oxaloacetate. Reaction R00342 (mdh), as in step 10 of module M00009. Alternatively: Reaction R00361 (mqo), as in step 10 of module M00009.

[Glyoxylate cycle (module M00012, complete in this genome)]
1) Acetyl-CoA + Oxaloacetate <=> Citrate. Reaction R00351 (gltA2, prpC1), as in step 1 of module M00009.
2) Citrate => cis-Aconitate. Reaction R01325 (acn), as in step 2 of module M00009.
3) cis-Aconitate => Isocitrate. Reaction R01900 (acn), as in step 2 of module M00009.
4) Isocitrate => Glyoxylate. Isocitrate <=> Succinate + Glyoxylate (R00479, EC 4.1.3.1). Catalysed by isocitrate/methylisocitrate lyase: aceA.
5) Acetyl-CoA + Glyoxylate <=> (S)-Malate. (S)-Malate + CoA <=> Acetyl-CoA + H2O + Glyoxylate (R00472, EC 2.3.3.9). Catalysed by malate synthase: glcB (CFAEC_10245).
6) (S)-Malate <=> Oxaloacetate. Reaction R00342 (mdh), as in step 10 of module M00009.

[Serine biosynthesis, glycerate-3P => serine (module M00020, complete in this genome)]
1) 3-Phospho-D-glycerate => 3-Phosphonooxypyruvate. 3-Phospho-D-glycerate + NAD+ <=> 3-Phosphonooxypyruvate + NADH + H+ (R01513, EC 1.1.1.95). Catalysed by D-3-phosphoglycerate dehydrogenase / 2-oxoglutarate reductase: serA (CFAEC_06160).
2) 3-Phosphonooxypyruvate => O-Phospho-L-serine. O-Phospho-L-serine + 2-Oxoglutarate <=> 3-Phosphonooxypyruvate + L-Glutamate (R04173, EC 2.6.1.52). Catalysed by phosphoserine aminotransferase: serC (CFAEC_03645).
3) O-Phospho-L-serine => L-Serine. O-Phospho-L-serine + H2O <=> L-Serine + Orthophosphate (R00582, EC 3.1.3.3). Catalysed by phosphoserine phosphatase: serB3 (CFAEC_11025).

[Propanoyl-CoA metabolism, propanoyl-CoA => succinyl-CoA (module M00741, complete in this genome)]
1) Propanoyl-CoA => (S)-Methylmalonyl-CoA. ATP + Propanoyl-CoA + HCO3- <=> ADP + Orthophosphate + (S)-Methylmalonyl-CoA (R01859, EC 6.4.1.3). Catalysed by acetyl-CoA/propionyl-CoA/long-chain acyl-CoA carboxylase, biotin carboxylase, biotin carboxyl carrier protein: accC (CFAEC_03050); propionyl-CoA/long-chain acyl-CoA carboxylase carboxyl transferase subunit: accD1 (CFAEC_03090), accD2 (CFAEC_03095); acyl-CoA carboxylase epsilon subunit: CFAEC_03085.
2) (S)-Methylmalonyl-CoA => (R)-Methylmalonyl-CoA. (R)-Methylmalonyl-CoA <=> (S)-Methylmalonyl-CoA (R02765, EC 5.1.99.1). Catalysed by methylmalonyl-CoA/ethylmalonyl-CoA epimerase: CFAEC_05845.
3) (R)-Methylmalonyl-CoA <=> Succinyl-CoA (R00833, EC 5.4.99.2). Catalysed by methylmalonyl-CoA mutase: mutB (CFAEC_07350), mutA (CFAEC_07355).

[Cysteine biosynthesis, serine => cysteine (module M00021, complete in this genome)]
1) L-Serine => O-Acetyl-L-serine. L-Serine + Acetyl-CoA <=> O-Acetyl-L-serine + CoA (R00586, EC 2.3.1.30). Catalysed by serine O-acetyltransferase: cysE1 (CFAEC_05140), cysE2 (CFAEC_11175).
2) O-Acetyl-L-serine + Hydrogen sulfide => L-Cysteine. O-Acetyl-L-serine + Hydrogen sulfide <=> L-Cysteine + Acetate (R00897, EC 2.5.1.47). Catalysed by cysteine synthase: cysK1 (CFAEC_11170).

[Phosphate acetyltransferase-acetate kinase pathway, acetyl-CoA => acetate (module M00579, complete in this genome)]
1) Acetyl-CoA <=> Acetyl phosphate. Acetyl-CoA + Orthophosphate <=> CoA + Acetyl phosphate (R00230, EC 2.3.1.8). Catalysed by phosphate acetyltransferase: pta (CFAEC_11980).
2) Acetyl phosphate <=> Acetate. ATP + Acetate <=> ADP + Acetyl phosphate (R00315, EC 2.7.2.1). Catalysed by acetate kinase: ackA (CFAEC_11975).

[Reductive pentose phosphate cycle (Calvin cycle) (module M00165, partly present)]
1) CO2 + D-Ribulose 1,5-bisphosphate => 3-Phospho-D-glycerate. Reaction R00024. No gene is listed for this step.
2) 3-Phospho-D-glycerate <=> 3-Phospho-D-glyceroyl phosphate. Reaction R01512 (pgk), as in step 7 of module M00001.
3) 3-Phospho-D-glyceroyl phosphate <=> D-Glyceraldehyde 3-phosphate. Reaction R01061 (gap1, gap2), as in step 6 of module M00001.
4) D-Glyceraldehyde 3-phosphate <=> Glycerone phosphate. Reaction R01015 (tpiA), as in step 5 of module M00001.
5) D-Glyceraldehyde 3-phosphate + Glycerone phosphate <=> D-Fructose 1,6-bisphosphate. Reaction R01068 (fba), as in step 4 of module M00001.
6) D-Fructose 1,6-bisphosphate => D-Fructose 6-phosphate. D-Fructose 1,6-bisphosphate + H2O <=> D-Fructose 6-phosphate + Orthophosphate (R00762, EC 3.1.3.11). Catalysed by fructose-1,6-bisphosphatase II: glpX (CFAEC_04480).
7) D-Fructose 6-phosphate + D-Glyceraldehyde 3-phosphate <=> D-Erythrose 4-phosphate + D-Xylulose 5-phosphate. Reaction R01067 (tkt), as in step 8 of module M00004.
8) D-Erythrose 4-phosphate + Glycerone phosphate => Sedoheptulose 1,7-bisphosphate. Sedoheptulose 1,7-bisphosphate <=> Glycerone phosphate + D-Erythrose 4-phosphate (R01829, EC 4.1.2.13). Catalysed by fructose-bisphosphate aldolase, class II: fba.
9) From the product of step 7: D-Erythrose 4-phosphate + D-Fructose 6-phosphate <=> Sedoheptulose 7-phosphate + D-Glyceraldehyde 3-phosphate. Reaction R08575 (tal), as in step 7 of module M00004.
10) From the product of step 8: Sedoheptulose 1,7-bisphosphate => Sedoheptulose 7-phosphate. Reaction R01845. No gene is listed for this step.
11) Sedoheptulose 7-phosphate + D-Glyceraldehyde 3-phosphate <=> D-Ribose 5-phosphate + D-Xylulose 5-phosphate. Reaction R01641 (tkt), as in step 6 of module M00004.
12) D-Ribose 5-phosphate <=> D-Ribulose 5-phosphate. Reaction R01056 (rpiB), as in step 5 of module M00004.
13) From the product of step 11: D-Xylulose 5-phosphate <=> D-Ribulose 5-phosphate. Reaction R01529 (rpe), as in step 4 of module M00004.
14) D-Ribulose 5-phosphate => D-Ribulose 1,5-bisphosphate. Reaction R01523. No gene is listed for this step.

[Reductive citrate cycle (Arnon-Buchanan cycle) (module M00173, partly present)]
1) Acetyl-CoA <=> Pyruvate. Reaction R01196 or R10866. No gene is listed for this step.
2) Pyruvate => Phosphoenolpyruvate. ATP + Pyruvate + H2O <=> AMP + Phosphoenolpyruvate + Orthophosphate (R00199, EC 2.7.9.2). Catalysed by pyruvate, water dikinase: cmdD (CFAEC_02325), ppsA1 (CFAEC_02330).
3) Phosphoenolpyruvate => Oxaloacetate. Orthophosphate + Oxaloacetate <=> H2O + Phosphoenolpyruvate + CO2 (R00345, EC 4.1.1.31). Catalysed by phosphoenolpyruvate carboxylase: ppc (CFAEC_07570).
- Alternative to steps 2-3: Pyruvate => Oxaloacetate. ATP + Pyruvate + HCO3- <=> ADP + Orthophosphate + Oxaloacetate (R00344, EC 6.4.1.1). Catalysed by pyruvate carboxylase: cfiB (CFAEC_03025).
4) Oxaloacetate <=> (S)-Malate. Reaction R00342 (mdh), as in step 10 of module M00009.
5) (S)-Malate <=> Fumarate. Reaction R01082 (fumC), as in step 9 of module M00009.
6) Fumarate <=> Succinate. Reaction R02164 (frdA, frdB, CFAEC_01540), as in step 8 of module M00009.
7) Succinate <=> Succinyl-CoA. Reaction R00405 (sucD, sucC), as in step 7 of module M00009.
8) Succinyl-CoA <=> 2-Oxoglutarate. Reaction R01197. No gene is listed for this step.
9) 2-Oxoglutarate <=> Isocitrate. Reaction R00267 (icd), as in step 3 of module M00009.
10) Isocitrate => cis-Aconitate. Reaction R01900 (acn), as in step 2 of module M00009.
11) cis-Aconitate => Citrate. Reaction R01325 (acn), as in step 2 of module M00009.
12) Citrate => (3S)-Citryl-CoA. Reaction R01322. No gene is listed for this step.
13) (3S)-Citryl-CoA => Oxaloacetate + Acetyl-CoA. Reaction R00354. No gene is listed for this step.

[Further reactions]
- Acetyl-CoA => Malonyl-CoA. ATP + Acetyl-CoA + HCO3- <=> ADP + Orthophosphate + Malonyl-CoA (R00742, EC 6.4.1.2). Catalysed by acetyl-CoA/propionyl-CoA/long-chain acyl-CoA carboxylase, biotin carboxylase, biotin carboxyl carrier protein: accC.
- Acetoacetyl-CoA <=> Acetyl-CoA. 2 Acetyl-CoA <=> CoA + Acetoacetyl-CoA (R00238, EC 2.3.1.9). Catalysed by acetyl-CoA C-acetyltransferase: thlA (CFAEC_00275), bktB (CFAEC_10530).
- (2S)-Ethylmalonyl-CoA <=> (2R)-Ethylmalonyl-CoA (R09979, EC 5.1.99.1). Catalysed by methylmalonyl-CoA/ethylmalonyl-CoA epimerase: CFAEC_05845.
- Hydrogen peroxide => Oxygen. 2 Hydrogen peroxide <=> Oxygen + 2 H2O (R00009, EC 1.11.1.6). Catalysed by catalase: katE (CFAEC_00220), katA (CFAEC_01110).
- Glycine => L-Serine. 5,10-Methylenetetrahydrofolate + Glycine + H2O <=> Tetrahydrofolate + L-Serine (R00945, EC 2.1.2.1). Catalysed by glycine hydroxymethyltransferase: glyA1 (CFAEC_04405).
- Glycine => Ammonia. Glycine + Tetrahydrofolate + NAD+ <=> 5,10-Methylenetetrahydrofolate + Ammonia + CO2 + NADH + H+ (R01221, EC 1.4.1.27). Catalysed by dihydrolipoyl dehydrogenase: lpd.
- (S)-Malate <=> Pyruvate. (S)-Malate + NAD+ <=> Pyruvate + CO2 + NADH + H+ (R00214, EC 1.1.1.38). Catalysed by malate dehydrogenase (oxaloacetate-decarboxylating): CFAEC_13235.
- 10-Formyltetrahydrofolate => 5,10-Methenyltetrahydrofolate. 5,10-Methenyltetrahydrofolate + H2O <=> 10-Formyltetrahydrofolate + H+ (R01655, EC 3.5.4.9). Catalysed by methylenetetrahydrofolate dehydrogenase (NADP+) / methenyltetrahydrofolate cyclohydrolase: folD (CFAEC_02780).
- 5,10-Methenyltetrahydrofolate => 5,10-Methylenetetrahydrofolate. 5,10-Methylenetetrahydrofolate + NADP+ <=> 5,10-Methenyltetrahydrofolate + NADPH (R01220, EC 1.5.1.5). Catalysed by methylenetetrahydrofolate dehydrogenase (NADP+) / methenyltetrahydrofolate cyclohydrolase: folD.
- 5,10-Methylenetetrahydrofolate => 5-Methyltetrahydrofolate. 5-Methyltetrahydrofolate + NAD+ <=> 5,10-Methylenetetrahydrofolate + NADH + H+ (R07168, EC 1.5.1.54). Catalysed by methylenetetrahydrofolate reductase (NADH): metF (CFAEC_09395).
- Dihydrolipoylprotein => Lipoylprotein. Dihydrolipoylprotein + NAD+ <=> Lipoylprotein + NADH + H+ (R03815, EC 1.8.1.4). Catalysed by dihydrolipoyl dehydrogenase: lpd.
- D-Ribose 5-phosphate <=> 5-Phospho-alpha-D-ribose 1-diphosphate. ATP + D-Ribose 5-phosphate <=> AMP + 5-Phospho-alpha-D-ribose 1-diphosphate (R01049, EC 2.7.6.1). Catalysed by ribose-phosphate pyrophosphokinase: prs (CFAEC_04185).
- Pyruvate => Acetyl-CoA. Pyruvate + CoA + NAD+ <=> Acetyl-CoA + CO2 + NADH + H+ (R00209, EC 1.2.1.104). Catalysed by pyruvate dehydrogenase E1 component: aceE (CFAEC_09795); dihydrolipoyl dehydrogenase: lpd; pyruvate dehydrogenase E2 component (dihydrolipoyllysine-residue acetyltransferase): aceF (CFAEC_09560).
- (S)-3-Hydroxybutanoyl-CoA <=> Acetoacetyl-CoA. (S)-3-Hydroxybutanoyl-CoA + NADP+ <=> Acetoacetyl-CoA + NADPH + H+ (R01976, EC 1.1.1.157). Catalysed by 3-hydroxybutyryl-CoA dehydrogenase: fadB2 (CFAEC_02860).
- 2-Oxoglutarate => Succinyl-CoA. 2-Oxoglutarate + CoA + NAD+ <=> Succinyl-CoA + CO2 + NADH + H+ (R08549, EC 1.2.1.105). Catalysed by dihydrolipoyl dehydrogenase: lpd; multifunctional 2-oxoglutarate metabolism enzyme: odhA.
- alpha-D-Glucose 6-phosphate <=> beta-D-Fructose 6-phosphate (R02740, EC 5.3.1.9). Catalysed by glucose-6-phosphate isomerase: pgi.
- L-Serine => Ammonia + Pyruvate. L-Serine <=> Pyruvate + Ammonia (R00220, EC 4.3.1.19). Catalysed by threonine dehydratase: ilvA (CFAEC_09200).
- D-Gluconic acid => 6-Phospho-D-gluconate. ATP + D-Gluconic acid <=> ADP + 6-Phospho-D-gluconate (R01737, EC 2.7.1.12). Catalysed by gluconokinase: gntK (CFAEC_10870); gluconokinase: xylB2 (CFAEC_13240).

[Modules complete in this genome]
- Serine biosynthesis, glycerate-3P => serine (M00020)
- Cysteine biosynthesis, serine => cysteine (M00021)
- Citrate cycle, first carbon oxidation, oxaloacetate => 2-oxoglutarate (M00010)
- Citrate cycle, second carbon oxidation, 2-oxoglutarate => oxaloacetate (M00011)
- Glyoxylate cycle (M00012)
- Glycolysis, core module involving three-carbon compounds (M00002)
- Pentose phosphate pathway (Pentose phosphate cycle) (M00004)
- PRPP biosynthesis, ribose-5P => PRPP (M00005)
- Pentose phosphate pathway, oxidative phase, glucose-6P => ribulose-5P (M00006)
- Glycolysis (Embden-Meyerhof pathway), glucose => pyruvate (M00001)
- Pentose phosphate pathway, non-oxidative phase, fructose-6P => ribose-5P (M00007)
- Citrate cycle (TCA cycle, Krebs cycle) (M00009)
- Propanoyl-CoA metabolism, propanoyl-CoA => succinyl-CoA (M00741)
- Phosphate acetyltransferase-acetate kinase pathway, acetyl-CoA => acetate (M00579)
- CAM (Crassulacean acid metabolism), dark (M00168)
- Pyruvate oxidation, pyruvate => acetyl-CoA (M00307)
- Methylcitrate cycle (M00982)
